One subsystem of filtered-Reactions.tbl (DriesClose/Validation-PaRMMoSaHN), a genome-scale metabolic model of an organism or community that the file does not name: 10 reactions and 12 genes.

1. hydrogen-carbonate:L-glutamine amido-ligase (ADP-forming, carbamate-phosphorylating), EC 6.3.5.5, 2.7.2.9
   H2O + 2 ATP + L-Glutamine + H2CO3 => 2 H+ + 2 ADP + Phosphate + L-Glutamate + Carbamoylphosphate  (cytosol)
   Genes: OCPOBL_02035 and (OCPOBL_02040 or OCPOBL_04465 or OCPOBL_14605)

2. Acetyl-CoA:L-glutamate N-acetyltransferase, EC 2.3.1.1
   L-Glutamate + Acetyl-CoA => H+ + CoA + N-Acetyl-L-glutamate  (cytosol)
   Genes: OCPOBL_27415

3. ATP:N-acetyl-L-glutamate 5-phosphotransferase, EC 2.7.2.8
   ATP + N-Acetyl-L-glutamate <=> ADP + n-acetylglutamyl-phosphate  (cytosol)
   Genes: OCPOBL_27420

4. N-acetyl-L-glutamate-5-semialdehyde:NADP+ 5-oxidoreductase (phosphrylating), EC 1.2.1.38
   Phosphate + NADP + 2-Acetamido-5-oxopentanoate <=> H+ + NADPH + n-acetylglutamyl-phosphate  (cytosol)
   Genes: OCPOBL_27410

5. N2-Acetyl-L-ornithine:L-glutamate N-acetyltransferase, EC 2.3.1.35
   L-Glutamate + N-Acetylornithine => N-Acetyl-L-glutamate + Ornithine  (cytosol)
   Genes: OCPOBL_27415

6. Carbamoyl-phosphate:L-ornithine carbamoyltransferase, EC 2.1.3.3
   Carbamoylphosphate + Ornithine => H+ + Phosphate + Citrulline  (cytosol)
   Genes: OCPOBL_20435

7. L-Citrulline:L-aspartate ligase (AMP-forming), EC 6.3.4.5
   ATP + L-Aspartate + Citrulline => 2 H+ + AMP + PPi + L-Argininosuccinate  (cytosol)
   Genes: OCPOBL_27400

8. 2-(Nomega-L-arginino)succinate arginine-lyase (fumarate-forming), EC 4.3.2.1
   L-Argininosuccinate <=> Fumarate + L-Arginine  (cytosol)
   Genes: OCPOBL_04220 or OCPOBL_28185

9. N2-Acetyl-L-ornithine:2-oxoglutarate aminotransferase, EC 2.6.1.11, 2.6.1.69
   2-Oxoglutarate + N-Acetylornithine <=> L-Glutamate + 2-Acetamido-5-oxopentanoate  (cytosol)
   Genes: OCPOBL_27425

10. rxn07456, EC 6.3.5.5, 2.7.2.9
   NH3 + 2 ATP + H2CO3 => 2 H+ + 2 ADP + Phosphate + Carbamoylphosphate  (cytosol)
   Genes: OCPOBL_02035 and (OCPOBL_02040 or OCPOBL_04465 or OCPOBL_14605)

Genes: OCPOBL_27415, OCPOBL_02035, OCPOBL_02040, OCPOBL_04465, OCPOBL_14605, OCPOBL_04220, OCPOBL_28185, OCPOBL_20435, OCPOBL_27400, OCPOBL_27425, OCPOBL_27420, OCPOBL_27410

Subsystem: L-arginine biosynthesis II (acetyl cycle)